One subsystem of ArabidopsisJuvenileLeafModel (emilpaulitz/PCM), a genome-scale metabolic model of Arabidopsis thaliana: 4 reactions.

reaction | equation | compartment | EC | gene rule | PMID
D-arabinose-5-phosphate aldose-ketose-isomerase | D-ribulose-5-phosphate <-> D-arabinose 5-phosphate | cytoplasm | 5.3.1.13 | - | -
D-arabinose-5-phosphate aldose-ketose-isomerase | D-ribulose-5-phosphate <-> D-arabinose 5-phosphate | mitochondrion | 5.3.1.13 | - | -
D-arabinose-5-phosphate aldose-ketose-isomerase | D-ribulose-5-phosphate <-> D-arabinose 5-phosphate | plastid | 5.3.1.13 | - | -
D-arabinose-5-phosphate aldose-ketose-isomerase | D-ribulose-5-phosphate <-> D-arabinose 5-phosphate | peroxisome | 5.3.1.13 | - | -

Subsystem: CMP-KDO biosynthesis I (from D-ribulose 5-phosphate)